AGORA2 Enterococcus faecalis ERV41: O-glycan degradation
Organism: Enterococcus faecalis ERV41
5 reactions and 6 genes.

1. GD1b synthase
   CMP-N-acetyl-beta-neuraminate(2-) + ganglioside GM1 ⇌ CMP + GD1b + H+  (cytosol)
   Genes: HMPREF1334_RS15280

2. GD2 synthase
   N-Acetyl-D-galactosaminyl-1,4-beta-N-acetylneuraminyl-2,3-alpha-D- galactosyl-1,4-beta-D-glucosylceramide + CMP-N-acetyl-beta-neuraminate(2-) ⇌ CMP + GD2 + H+  (cytosol)
   Genes: HMPREF1334_RS15280

3. GQ1 synthase
   CMP-N-acetyl-beta-neuraminate(2-) + GT1a ⇌ CMP + GQ1 + H+  (cytosol)
   Genes: HMPREF1334_RS15280

4. GT1b synthase
   CMP-N-acetyl-beta-neuraminate(2-) + N-acetylneuraminosyl-D-galactosyl-N-acetyl-D-galactosaminyl-(N-acetylneuraminosyl)-D-galactosyl-D-glucosylceramide dianion ⇌ CMP + GT1b + H+  (cytosol)
   Genes: HMPREF1334_RS15280

5. Sialidase, Cytosol (Neu2)
   GT1b + H2O → N-acetylneuraminate + GD1b  (cytosol)
   Genes: HMPREF1334_RS09995 or HMPREF1334_RS12500 or WP_010715114.1 or HMPREF1334_RS15465 or HMPREF1334_RS12525

Genes: HMPREF1334_RS15280, HMPREF1334_RS09995, HMPREF1334_RS12500, WP_010715114.1, HMPREF1334_RS15465, HMPREF1334_RS12525